model_1 (rafaefarrukh/BSc_Thesis): Cofactor and Prosthetic Group Metabolism
Organism: an organism or community that the file does not name
12 reactions and 20 genes.
The model file names no subsystems; reactions are grouped by the subsystem or pathway that their identifiers have in BiGG, VMH, KEGG or MetaCyc, so a group may be only a fragment of its pathway.

1. 4-Hydroxy-L-threonine synthase
   H2O + O-Phospho-4-hydroxy-L-threonine => 4-Hydroxy-L-threonine + Phosphate  (cytosol)
   Genes: BHNFPM_00562

2. CoA:apo-[acyl-carrier-protein] pantetheinephosphotransferase, cytosol, EC 2.7.8.7
   Apoprotein + CoA => Acyl carrier protein + H+ + Adenosine 3',5'-bisphosphate  (cytosol)
   Genes: BHNFPM_02001

3. Lipoate-ATP adenylate transferase
   ATP + H+ + Lipoate => Lipoyl-AMP + Diphosphate  (cytosol)
   Genes: BHNFPM_01654

4. Nicotinamide ribonucleotide phosphohydrolase
   H2O + NMN => Phosphate + N Ribosylnicotinamide  (cytosol)
   Genes: BHNFPM_03493

5. Pyridoxal kinase
   ATP + Pyridoxal => ADP + H+ + Pyridoxal 5'-phosphate  (cytosol)
   Genes: BHNFPM_04219

6. Staphyloferrin A Mediated Iron Acquisition
   Fe2+ + Staphyloferrin A <=> Iron bound extracellular staphyloferrin A  (extracellular space)
   Genes: BHNFPM_01444

7. Staphyloferrin B Mediated Iron Acquisition
   Fe2+ + Staphyloferrin B <=> Iron bound extracellular staphyloferrin B  (extracellular space)
   Genes: BHNFPM_01444

8. Hydrogen peroxide reductase (thioredoxin), EC 1.11.1.15, 1.11.1.16
   Hydrogen peroxide + Reduced thioredoxin => 2 H2O + Oxidized thioredoxin  (cytosol)
   Genes: BHNFPM_00612 or BHNFPM_01497 or BHNFPM_02762 or BHNFPM_03165 or (BHNFPM_03281 and BHNFPM_03506) or (BHNFPM_00612 and BHNFPM_03532) or (BHNFPM_01497 and BHNFPM_04402) or (BHNFPM_01497 and BHNFPM_03165) or (BHNFPM_04403 and BHNFPM_03506) or (BHNFPM_03281 and BHNFPM_03165 and BHNFPM_03506) or (BHNFPM_03165 and BHNFPM_04403 and BHNFPM_03506)

9. Thiamine diphosphokinase
   ATP + Thiamin => AMP + H+ + Thiamine diphosphate  (cytosol)
   Genes: BHNFPM_01988

10. Glycine-cleavage complex
   GcvH N6-(lipoyl)lysine + Glycine + H+ => CO2 + S-Aminomethyldihydrolipoylprotein (gcvH)  (cytosol)
   Genes: BHNFPM_02875 and BHNFPM_02876 and BHNFPM_03509

11. Glycine cleavage complex
   S-Aminomethyldihydrolipoylprotein (gcvH) + 5,6,7,8-Tetrahydrofolate => Dihydrolipolprotein (gcvH) + 5,10-Methylenetetrahydrofolate + Ammonium  (cytosol)
   Genes: BHNFPM_03509

12. Glycine-cleavage complex
   Dihydrolipolprotein (gcvH) + NAD+ <=> GcvH N6-(lipoyl)lysine + H+ + NADH  (cytosol)
   Genes: BHNFPM_01871 and BHNFPM_03509

Genes: BHNFPM_00562, BHNFPM_02001, BHNFPM_02875, BHNFPM_02876, BHNFPM_03509, BHNFPM_01871, BHNFPM_01654, BHNFPM_03493, BHNFPM_04219, BHNFPM_01444, BHNFPM_00612, BHNFPM_01497, BHNFPM_02762, BHNFPM_03165, BHNFPM_03281, BHNFPM_03506, BHNFPM_03532, BHNFPM_04402, BHNFPM_04403, BHNFPM_01988